Caprolactam degradation in Chloroflexus aurantiacus (strain ATCC 29366 / DSM 635 / J-10-fl)
Subsystem of Path2Models BMID000000140966, a genome-scale metabolic model of Chloroflexus aurantiacus (strain ATCC 29366 / DSM 635 / J-10-fl). It holds 2 reactions and 1 gene.
The model assigns no subsystems; reactions are grouped by the KEGG pathway of their KEGG reaction, so a group may be only a fragment of its pathway. Arrows are two-way because the pipeline did not curate directions.

- H2O + 2,3-didehydroadipoyl-CoA <=> 3-hydroxyadipyl-CoA in the intracellular. (3S)-3-hydroxyacyl-CoA hydro-lyase (EC 4.2.1.17), encoded by Caur_0101.
- H(+) + NADH(2-) + 3-oxoadipyl-CoA(5-) <=> 3-hydroxyadipyl-CoA + NAD(+) in the intracellular. (S)-3-hydroxyacyl-CoA:NAD+ oxidoreductase (EC 1.1.1.157, 1.1.1.35), no gene assigned.